Reactions with no subsystem in an organism or community that the file does not name
Subsystem of P_melaninogenica (behzadk/ParaGEM), a genome-scale metabolic model of an organism or community that the file does not name. It holds 9 reactions and 8 genes.

reaction | equation | compartment | EC | gene rule | PMID
ASR2: Arsenate reductase (thioredoxin) | Arsenate + Reduced thioredoxin => Arsenite + H2O + Oxidized thioredoxin | cytosol | 1.20.4.4 | ADK97311_1 | -
GTHPe_1: Glutathione peroxidase | Oxidized glutathione + 2 H2O <=> 2 Reduced glutathione + Hydrogen peroxide | extracellular space | - | ADK95581_1 | -
PGK_1: Phosphoglycerate kinase | 3-Phospho-D-glyceroyl phosphate + ADP <=> 3-Phospho-D-glycerate + ATP | cytosol | - | ADK96567_1 | -
PGM_1: Phosphoglycerate mutase | 3-Phospho-D-glycerate <=> D-Glycerate 2-phosphate | cytosol | 5.4.2.12 | ADK95244_1 or ADK97199_1 | -
SCYSSL_1: SCYSSL | 2 Reduced glutathione + S-Sulfo-L-cysteine <=> L-Cysteine + Oxidized glutathione + H+ + Sulfite | cytosol | - | - | -
Growth: Biomass reaction | 0.00022315 10-Formyltetrahydrofolate [cytosol] + 0.514035 L-Alanine [cytosol] + 0.00022315 S-Adenosyl-L-methionine [cytosol] + 0.295991 L-Arginine [cytosol] + 0.241217 L-Asparagine [cytosol] + 0.241217 L-Aspartate [cytosol] + 54.1613 ATP [cytosol] + 0.00520851 Calcium [cytosol] + 0.00520851 Chloride [cytosol] + 0.000576388 Coenzyme A [cytosol] + 0.000100067 Co2+ [cytosol] + 0.133598 CTP [cytosol] + 0.000709478 Cu2+ [cytosol] + 0.0916417 L-Cysteine [cytosol] + 0.0261836 DATP [cytosol] + 0.0270352 DCTP [cytosol] + 0.0270352 DGTP [cytosol] + 0.0261836 DTTP [cytosol] + 0.00022315 Flavin adenine dinucleotide oxidized [cytosol] + 0.00671952 Fe2+ [cytosol] + 0.00781326 Fe3+ [cytosol] + 0.263337 L-Glutamine [cytosol] + 0.263337 L-Glutamate [cytosol] + 0.613051 Glycine [cytosol] + 0.215241 GTP [cytosol] + 48.6343 H2O [cytosol] + 0.0948018 L-Histidine [cytosol] + 0.290725 L-Isoleucine [cytosol] + 0.195325 Potassium [cytosol] + 0.0194691 KDO(2)-lipid IV(A) [periplasm] + 0.450835 L-Leucine [cytosol] + 0.343392 L-Lysine [cytosol] + 0.15379 L-Methionine [cytosol] + 0.00868085 Magnesium [cytosol] + 0.00022315 5,10-Methylenetetrahydrofolate [cytosol] + 0.000691466 Mn2+ [cytosol] + 0.000100067 Menaquinol 8 [cytosol] + 0.0139034 Two disacharide linked murein units, pentapeptide crosslinked tetrapeptide (A2pm->D-ala) (middle of chain) [periplasm] + 0.00183223 Nicotinamide adenine dinucleotide [cytosol] + 0.000447301 Nicotinamide adenine dinucleotide phosphate [cytosol] + 0.01788 Phosphatidylethanolamine (dihexadecanoyl, n-C16:0) [cytosol] + 0.045977 Phosphatidylethanolamine (dihexadecanoyl, n-C16:0) [periplasm] + 0.0541905 Phosphatidylethanolamine (dihexadec-9enoyl, n-C16:1) [cytosol] + 0.0210742 Phosphatidylethanolamine (dihexadec-9enoyl, n-C16:1) [periplasm] + 0.18539 L-Phenylalanine [cytosol] + 0.00022315 Protoheme [cytosol] + 0.221204 L-Proline [cytosol] + 0.00022315 Pyridoxal 5'-phosphate [cytosol] + 0.00022315 Riboflavin [cytosol] + 0.215937 L-Serine [cytosol] + 0.00022315 Siroheme [cytosol] + 0.00434092 Sulfate [cytosol] + 0.00022315 5,6,7,8-Tetrahydrofolate [cytosol] + 0.00022315 Thiamine diphosphate [cytosol] + 0.253858 L-Threonine [cytosol] + 0.0568813 L-Tryptophan [cytosol] + 0.137989 L-Tyrosine [cytosol] + 0.144201 UTP [cytosol] + 0.423447 L-Valine [cytosol] + 0.00034123 Zinc [cytosol] => 53.9864 ADP [cytosol] + 53.9864 H+ [cytosol] + 53.982 Phosphate [cytosol] + 0.774424 Diphosphate [cytosol] | several | - | - | -
CPPPGOAN2_1: Oxygen Independent coproporphyrinogen-III oxidase | 2 S-Adenosyl-L-methionine + Coproporphyrinogen III + 2 Nicotinamide adenine dinucleotide phosphate - reduced + 2 Ferredoxin (oxidized form 4:2) => 2 CO2 + 2 5'-Deoxyadenosine + 2 H+ + 2 L-Methionine + 2 Nicotinamide adenine dinucleotide phosphate + Protoporphyrinogen IX + 2 Ferredoxin (reduced form 4:2) | cytosol | - | ADK96733_1 | -
FRNDPR2r_1: Ferredoxin : nadp reductase | H+ + Nicotinamide adenine dinucleotide - reduced + 2 Nicotinamide adenine dinucleotide phosphate + Ferredoxin (reduced form 4:2) => Nicotinamide adenine dinucleotide + 2 Nicotinamide adenine dinucleotide phosphate - reduced + Ferredoxin (oxidized form 4:2) | cytosol | - | ADK96774_1 | -
POR_2: Pyruvate synthase | Coenzyme A + Pyruvate + Ferredoxin (oxidized form 4:2) <=> Acetyl-CoA + CO2 + H+ + Ferredoxin (reduced form 4:2) | cytosol | - | ADK95423_1 | -

Genes: ADK97311_1, ADK96733_1, ADK96774_1, ADK95581_1, ADK96567_1, ADK95244_1, ADK97199_1, ADK95423_1